Histidine metabolism in Blautia pseudococcoides
Subsystem of 1796616.0 (lanl/friendlyNets), a genome-scale metabolic model of Blautia pseudococcoides. It holds 15 reactions and 25 genes.
The model file names no subsystems; reactions are grouped by the subsystem or pathway that their identifiers have in BiGG, VMH, KEGG or MetaCyc, so a group may be only a fragment of its pathway.

1. 5-Amino-2-oxopentanoate:2-oxoglutarate aminotransferase, EC 2.6.1.9
   L-histidinol-phosphate + 2-Oxoglutarate <-> imidazole acetol-phosphate + L-Glutamate  (cytosol)
   Genes: QQQ91347.1

2. 5-Formiminotetrahydrofolate:L-glutamate N-formiminotransferase, EC 2.1.2.5
   L-Glutamate + 5-Formiminotetrahydrofolate <-> Tetrahydrofolate + N-Formimino-L-glutamate  (cytosol)
   Genes: QQQ93697.1 or QQQ93697.1

3. 1-(5-phospho-D-ribosyl)-ATP:diphosphate phospho-alpha-D-ribosyl-transferase, EC 2.4.2.17
   ATP + PRPP -> Phosphoribosyl-ATP + PPi + H+  (cytosol)
   Genes: QQQ91345.1 or QQQ91346.1

4. Phosphoribosyl-ATP pyrophosphohydrolase, EC 3.6.1.31
   H2O + Phosphoribosyl-ATP -> PPi + 2 H+ + Phosphoribosyl-AMP  (cytosol)
   Genes: QQQ91353.1

5. 1-(5-phospho-D-ribosyl)-AMP 1,6-hydrolase, EC 3.5.4.19
   Phosphoribosyl-AMP + H2O <-> phosphoribosylformiminoaicar-phosphate  (cytosol)
   Genes: QQQ91352.1

6. N-(5'-Phospho-D-ribosylformimino)-5-amino-1- (5''-phospho-D-ribosyl)-4-imidazolecarboxamide ketol-isomerase, EC 5.3.1.16
   H+ + phosphoribosylformiminoaicar-phosphate <-> phosphoribulosylformimino-AICAR-phosphate  (cytosol)
   Genes: QQQ91350.1

7. Imidazole-glycerol-3-phosphate synthase, EC 2.4.2.-, 4.1.3.-, 4.3.2.10
   L-Glutamine + phosphoribulosylformimino-AICAR-phosphate -> D-erythro-imidazol-glycerol-phosphate + L-Glutamate + 2 H+ + AICAR  (cytosol)
   Genes: QQQ91351.1 or QQQ91349.1

8. D-erythro-1-(Imidazol-4-yl)glycerol 3-phosphate hydro-lyase, EC 4.2.1.19
   D-erythro-imidazol-glycerol-phosphate -> H2O + imidazole acetol-phosphate  (cytosol)
   Genes: QQQ91348.1

9. L-Histidinol-phosphate phosphohydrolase, EC 3.1.3.15
   H2O + L-histidinol-phosphate -> L-Histidinol + Phosphate  (cytosol)
   Genes: QQQ92539.1

10. L-Histidinol:NAD+ oxidoreductase, EC 1.1.1.23
   NAD + L-Histidinol <-> L-Histidinal + NADH + H+  (cytosol)
   Genes: QQQ94743.1

11. L-Histidinal:NAD+ oxidoreductase, EC 1.1.1.23
   H2O + NAD + L-Histidinal -> NADH + 2 H+ + L-Histidine  (cytosol)
   Genes: QQQ94743.1

12. L-histidine ammonia-lyase (urocanate-forming), EC 4.3.1.3
   L-Histidine -> Urocanate + NH3  (cytosol)
   Genes: QQQ91793.1 or QQQ93708.1 or QQQ93740.1 or QQQ92177.1 or QQQ95464.1 or QQQ93271.1 or QQQ93715.1

13. 4,5-Dihydro-4-oxo-5-imidazolepropanoate hydro-lyase, EC 4.2.1.49
   H+ + 4-Imidazolone-5-propanoate <-> H2O + Urocanate  (cytosol)
   Genes: QQQ93699.1 or QQQ93735.1 or QQQ92174.1

14. 4-imidazolone-5-propanoate amidohydrolase, EC 3.5.2.7
   4-Imidazolone-5-propanoate + H2O + H+ -> N-Formimino-L-glutamate  (cytosol)
   Genes: QQQ93698.1

15. Imidazole acetaldehyde:NAD+ oxidoreductase, EC 1.2.1.3
   Imidazole acetaldehyde + H2O + NAD -> 4-Imidazoleacetate + NADH + 2 H+  (cytosol)
   Genes: QQQ95241.1 or QQQ93628.1